LPlantarum (Anna-cell/mimeco): serotonin degradation
Organism: an organism or community that the file does not name
58 reactions and 16 genes.

1. 2,5-dioxopentanoate:NADP+ 5-oxidoreductase (rxn00196_c0), EC 1.2.1.3, 1.1.1.70
   H2O + NADP + 2,5-Dioxopentanoate <=> 2 H+ + NADPH + 2-Oxoglutarate  (cytosol)
   Genes: WP_003642338.1 or WP_022638376.1
   KEGG R00264; MetaNetX MNXR106443

2. Ethanol:NAD+ oxidoreductase (rxn00543_c0), EC 1.1.1.1
   NAD + Ethanol <=> H+ + NADH + Acetaldehyde  (cytosol)
   Genes: WP_022638376.1
   KEGG R00754; MetaNetX MNXR95725

3. Acetaldehyde:NAD+ oxidoreductase (rxn00506_c0), EC 1.2.1.3, 1.1.1.70
   H2O + NAD + Acetaldehyde => 2 H+ + NADH + Acetate  (cytosol)
   Genes: WP_003642338.1 or WP_022638376.1
   KEGG R00710; MetaNetX MNXR95749

4. 3-aminopropanal:NAD+ oxidoreductase (rxn00653_c0), EC 1.2.1.3, 1.1.1.70
   2 H+ + NADH + beta-Alanine <=> H2O + NAD + 3-Aminopropanal  (cytosol)
   Genes: WP_003642338.1 or WP_022638376.1
   KEGG R00904; MetaNetX MNXR95748

5. Glycerol:NAD+ oxidoreductase (rxn00763_c0), EC 1.1.1.1
   NAD + Glycerol <=> H+ + NADH + D-Glyceraldehyde  (cytosol)
   Genes: WP_003642161.1 or WP_003642162.1 or WP_003642522.1 or WP_003643430.1 or WP_003643521.1 or WP_013355859.1 or WP_013355876.1 or WP_022638376.1 or WP_022638522.1
   KEGG R01036; MetaNetX MNXR95709

6. D-Glyceraldehyde:NAD+ oxidoreductase (rxn01286_c0), EC 1.2.1.3, 1.1.1.70
   H2O + NAD + D-Glyceraldehyde => 2 H+ + NADH + Glycerate  (cytosol)
   Genes: WP_022638376.1
   KEGG R01752; MetaNetX MNXR100310

7. 4-Aminobutyraldehyde:NAD+ oxidoreductase (rxn01459_c0), EC 1.2.1.3, 1.1.1.70
   H2O + NADP + 4-Aminobutanal => 2 H+ + NADPH + GABA  (cytosol)
   Genes: WP_022638376.1
   KEGG R01986; MetaNetX MNXR94991

8. Retinol:NAD+ oxidoreductase (rxn01530_c0), EC 1.1.1.1
   NAD + Retinol <=> H+ + NADH + Retinal  (cytosol)
   Genes: WP_003644332.1 or WP_013355178.1 or WP_022638376.1
   KEGG R02124; MetaNetX MNXR103439

9. Tryptamine:oxygen oxidoreductase(deaminating)(flavin-containing) (rxn01564_c0), EC 1.4.3.4, 1.4.3.9
   H2O + O2 + Tryptamine => H2O2 + NH3 + Indoleacetaldehyde  (cytosol)
   Genes: WP_013355372.1 or WP_022638558.1
   KEGG R02173; MetaNetX MNXR104952

10. Indole-3-acetaldehyde:NAD+ oxidoreductase (rxn01937_c0), EC 1.2.1.3, 1.1.1.70
   H2O + NAD + Indoleacetaldehyde <=> 2 H+ + NADH + Indoleacetate  (cytosol)
   Genes: WP_022638376.1
   KEGG R02678; MetaNetX MNXR95744

11. Propane-1,3-diol:NAD+ 1-oxidoreductase (rxn01710_c0), EC 1.1.1.1
   H+ + NADH + Propanal <=> NAD + Optal  (cytosol)
   Genes: WP_003644879.1 or WP_022638376.1
   KEGG R02377; MetaNetX MNXR95727

12. Tyramine:oxygen oxidoreductase(deaminating)(flavin-containing) (rxn01715_c0), EC 1.4.3.4, 1.4.3.9
   H2O + O2 + Tyramine => H2O2 + NH3 + 4-Hydroxyphenylacetaldehyde  (cytosol)
   Genes: WP_013355372.1 or WP_022638558.1
   KEGG R02382; MetaNetX MNXR104996

13. 4-Hydroxyphenylethanol:NAD+ oxidoreductase (rxn02996_c0), EC 1.1.1.1
   NAD + Tyrosol <=> H+ + NADH + 4-Hydroxyphenylacetaldehyde  (cytosol)
   Genes: WP_003642307.1 or WP_022638376.1
   KEGG R04304; MetaNetX MNXR108795

14. Aminoacetone:oxygen oxidoreductase(deaminating)(flavin-containing) (rxn01833_c0), EC 1.4.3.4, 1.4.3.9
   H2O + O2 + Aminoacetone => H2O2 + NH3 + 2-Oxopropanal  (cytosol)
   Genes: WP_013355372.1 or WP_022638558.1
   KEGG R02529; MetaNetX MNXR95149

15. 4-[(1R)-2-Amino-1-hydroxyethyl]-1,2-benzenediol:oxygen oxidoreductase(deaminating)(flavin-containing) (rxn01836_c0), EC 1.4.3.4, 1.4.3.9
   H2O + O2 + Arterenol => H2O2 + NH3 + 3,4-Dihydroxymandelaldehyde  (cytosol)
   Genes: WP_013355372.1 or WP_022638558.1
   KEGG R02532; MetaNetX MNXR94988

16. 3,4-Dihydroxyphenylethyleneglycol:NAD+ oxidoreductase (rxn03333_c0), EC 1.1.1.1
   NAD + 3,4-Dihydroxyphenylethyleneglycol <=> H+ + NADH + 3,4-Dihydroxymandelaldehyde  (cytosol)
   Genes: WP_022638376.1
   KEGG R04880; MetaNetX MNXR94833

17. 3,4-Dihydroxymandelaldehyde:NAD+ oxidoreductase (rxn03335_c0), EC 1.2.1.3, 1.1.1.70
   H2O + NAD + 3,4-Dihydroxymandelaldehyde <=> 2 H+ + NADH + Dihydroxymandelic acid  (cytosol)
   Genes: WP_003642338.1 or WP_022638376.1
   KEGG R04882; MetaNetX MNXR109188

18. 4-aminobutanal:NAD+ 1-oxidoreductase (rxn01851_c0), EC 1.2.1.3, 1.1.1.70
   H2O + NAD + 4-Aminobutanal => 2 H+ + NADH + GABA  (cytosol)
   Genes: WP_003642338.1 or WP_022638376.1
   KEGG R02549; MetaNetX MNXR95191

19. Phenylethylalcohol:NAD+ oxidoreductase (rxn01902_c0), EC 1.1.1.1
   NAD + 2-phenylethanol <=> H+ + NADH + alpha-Tolualdehyde  (cytosol)
   Genes: WP_003642307.1 or WP_022638376.1
   KEGG R02611; MetaNetX MNXR95722

20. Phenethylamine:oxygen oxidoreductase (deaminating) (rxn01903_c0), EC 1.4.3.4, 1.4.3.9
   H2O + O2 + Phenethylamine => H2O2 + NH3 + alpha-Tolualdehyde  (cytosol)
   Genes: WP_013355372.1 or WP_022638558.1
   KEGG R02613; MetaNetX MNXR102461

21. 5-Hydroxytryptamine:oxygen oxidoreductase(deaminating)(flavin-containing) (rxn02081_c0), EC 1.4.3.4, 1.4.3.9
   H2O + O2 + Serotonin => H2O2 + NH3 + 5-Hydroxyindoleacetaldehyde  (cytosol)
   Genes: WP_013355372.1 or WP_022638558.1
   KEGG R02908; MetaNetX MNXR95082

22. 5-Hydroxyindoleacetaldehyde:NAD+ oxidoreductase (rxn03354_c0), EC 1.2.1.3, 1.1.1.70
   H2O + NAD + 5-Hydroxyindoleacetaldehyde <=> 2 H+ + NADH + 5-Hydroxyindoleacetate  (cytosol)
   Genes: WP_022638376.1
   KEGG R04903; MetaNetX MNXR109205

23. 4-[(1R)-1-Hydroxy-2-(methylamino)ethyl]-1,2-benzenediol:oxygen oxidoreductase(deaminating)(flavin-containing) (rxn02087_c0), EC 1.4.3.4, 1.4.3.9
   H2O + O2 + L-Adrenaline => H2O2 + Methanamine + 3,4-Dihydroxymandelaldehyde  (cytosol)
   Genes: WP_013355372.1 or WP_022638558.1
   KEGG R02919; MetaNetX MNXR107825

24. 2-Propyn-1-al:NAD+ oxidoreductase (rxn02106_c0), EC 1.2.1.3, 1.1.1.70
   H2O + NAD + 2-Propyn-1-al <=> 2 H+ + NADH + Propynoate  (cytosol)
   Genes: WP_022638376.1
   KEGG R02940; MetaNetX MNXR107839

25. D-Glucuronolactone:NAD+ oxidoreductase (rxn02122_c0), EC 1.2.1.3, 1.1.1.70
   2 H2O + NAD + Glucurone => 3 H+ + NADH + D-Glucarate  (cytosol)
   Genes: WP_022638376.1
   KEGG R02957; MetaNetX MNXR95753

26. 4-Trimethylammoniobutanal:NAD+ 1-oxidoreductase (rxn02350_c0), EC 1.2.1.3, 1.1.1.70
   H2O + NAD + 4-Trimethylammoniobutanal <=> 2 H+ + NADH + gamma-butyrobetaine  (cytosol)
   Genes: WP_003642338.1 or WP_022638376.1
   KEGG R03283; MetaNetX MNXR108074

27. (S)-Methylmalonate semialdehyde:NAD+ oxidoreductase (rxn02729_c0), EC 1.2.1.3, 1.1.1.70
   H2O + NAD + 3-Oxo-2-methylpropanoate <=> 2 H+ + NADH + Methylmalonate  (cytosol)
   Genes: WP_022638376.1

28. N-Acetylputrescine:oxygen oxidoreductase(deaminating)(flavin-containing) (rxn02826_c0), EC 1.4.3.4, 1.4.3.9
   H2O + O2 + N-Acetylputrescine => H2O2 + NH3 + N4-Acetylaminobutanal  (cytosol)
   Genes: WP_013355372.1 or WP_022638558.1
   KEGG R04025; MetaNetX MNXR95900

29. N4-Acetylaminobutanal:NAD+ oxidoreductase (rxn03423_c0), EC 1.2.1.3, 1.1.1.70
   H2O + NAD + N4-Acetylaminobutanal <=> 2 H+ + NADH + 4-Acetamidobutanoate  (cytosol)
   Genes: WP_022638376.1
   KEGG R05050; MetaNetX MNXR101805

30. Imidazole acetaldehyde:NAD+ oxidoreductase (rxn02853_c0), EC 1.2.1.3, 1.1.1.70
   H2O + NAD + Imidazole acetaldehyde <=> 2 H+ + NADH + 4-Imidazoleacetate  (cytosol)
   Genes: WP_022638376.1
   KEGG R04065; MetaNetX MNXR95745

31. 4-(2-Aminoethyl)-1,2-benzenediol:oxygen oxidoreductase(deaminating)(flavin-containing) (rxn02993_c0), EC 1.4.3.4, 1.4.3.9
   H2O + O2 + Dopamine => H2O2 + NH3 + Protocatechuatealdehyde  (cytosol)
   Genes: WP_013355372.1 or WP_022638558.1
   KEGG R04300; MetaNetX MNXR94989

32. 3,4-Dihydroxyphenylacetaldehyde:NAD+ oxidoreductase (rxn02364_c0), EC 1.2.1.3, 1.1.1.70
   H2O + NAD + Protocatechuatealdehyde <=> 2 H+ + NADH + Homoprotocatechuate  (cytosol)
   Genes: WP_022638376.1
   KEGG R03300; MetaNetX MNXR94831

33. N-Methylhistamine:oxygen oxidoreductase (deaminating) (copper-containing) (rxn03195_c0), EC 1.4.3.4, 1.4.3.9
   H2O + O2 + 3-Methylhistamine => H2O2 + NH3 + Methylimidazoleacetaldehyde  (cytosol)
   Genes: WP_013355372.1 or WP_022638558.1
   KEGG R04674; MetaNetX MNXR109037

34. rxn03282 (rxn03282_c0), EC 1.1.1.1
   NAD + 5beta-Cholestane-3alpha,7alpha,26-triol <=> H+ + NADH + 3alpha,7alpha-Dihydroxy-5beta-cholestan-26-al  (cytosol)
   Genes: WP_022638376.1
   KEGG R04805; MetaNetX MNXR109129

35. 3alpha,7alpha-Dihydroxy-5beta-cholestan-26-al:NAD+ oxidoreductase (rxn03106_c0), EC 1.2.1.3, 1.1.1.70
   H2O + NAD + 3alpha,7alpha-Dihydroxy-5beta-cholestan-26-al <=> 2 H+ + NADH + 3alpha,7alpha-Dihydroxy-5beta-cholestanate  (cytosol)
   Genes: WP_022638376.1
   KEGG R04506; MetaNetX MNXR108934

36. 3-Methoxytyramine:oxygen oxidoreductase (deaminating) (copper-containing) (rxn03342_c0), EC 1.4.3.4, 1.4.3.9
   H2O + O2 + 3-Methoxytyramine => H2O2 + NH3 + 3-Methoxy-4-hydroxyphenylacetaldehyde  (cytosol)
   Genes: WP_013355372.1 or WP_022638558.1
   KEGG R04890; MetaNetX MNXR94931

37. L-Normetanephrine:oxygen oxidoreductase (deaminating) (copper-containing) (rxn03345_c0), EC 1.4.3.4, 1.4.3.9
   H2O + O2 + L-Normetanephrine => H2O2 + NH3 + 3-Methoxy-4-hydroxyphenylglycolaldehyde  (cytosol)
   Genes: WP_013355372.1 or WP_022638558.1
   KEGG R04893; MetaNetX MNXR109198

38. 3-Methoxy-4-hydroxyphenylglycolaldehyde:NAD+ oxidoreductase (rxn03343_c0), EC 1.2.1.3, 1.1.1.70
   H2O + NAD + 3-Methoxy-4-hydroxyphenylglycolaldehyde <=> 2 H+ + NADH + Vanillylmandelic acid  (cytosol)
   Genes: WP_003642338.1 or WP_022638376.1
   KEGG R04891; MetaNetX MNXR109196

39. L-Metanephrine:oxygen oxidoreductase (deaminating) (flavin-containing) (rxn03346_c0), EC 1.4.3.4, 1.4.3.9
   H2O + O2 + L-Metanephrine => H2O2 + Methanamine + 3-Methoxy-4-hydroxyphenylglycolaldehyde  (cytosol)
   Genes: WP_013355372.1 or WP_022638558.1
   KEGG R04894; MetaNetX MNXR109199

40. 3-Hydroxykynurenamine:oxygen oxidoreductase(deaminating)(flavin-containing) (rxn03358_c0), EC 1.4.3.4, 1.4.3.9
   O2 + 3-Hydroxykynurenamine => H2O2 + NH3 + Quinoline-4,8-diol  (cytosol)
   Genes: WP_013355372.1 or WP_022638558.1
   KEGG R04907; MetaNetX MNXR94907

41. 5-Hydroxykynurenamine:oxygen oxidoreductase(deaminating)(flavin-containing) (rxn03359_c0), EC 1.4.3.4, 1.4.3.9
   O2 + 5-Hydroxykynurenamine => H2O2 + NH3 + Quinoline-4,6-diol  (cytosol)
   Genes: WP_013355372.1 or WP_022638558.1

42. Chloroacetaldehyde:NAD+ oxidoreductase (rxn03598_c0), EC 1.2.1.3, 1.1.1.70
   H2O + NAD + 2-Chloroethanal <=> 2 H+ + NADH + Chloroacetic acid  (cytosol)
   Genes: WP_022638376.1
   KEGG R05286; MetaNetX MNXR109457

43. 3-Methylbutanol:NAD(P) oxidoreductase (rxn03955_c0), EC 1.1.1.1
   NAD + Isoamyl alcohol <=> H+ + NADH + 3-Methylbutanal  (cytosol)
   Genes: WP_022638376.1
   MetaNetX MNXR95720

44. Aldehyde:NAD+ oxidoreductase (rxn04234_c0), EC 1.2.1.3, 1.1.1.70
   H2O + NAD + Perillaldehyde <=> 2 H+ + NADH + Perillic acid  (cytosol)
   Genes: WP_022638376.1
   KEGG R06366; MetaNetX MNXR110183

45. 1-hydroxymethylnaphthalene:NAD+ oxidoreductase (rxn04726_c0), EC 1.1.1.1
   NAD + 1-Naphthalenemethanol <=> H+ + NADH + 1-Naphthaldehyde  (cytosol)
   Genes: WP_022638376.1
   KEGG R06917; MetaNetX MNXR110642

46. (2-naphthyl)methanol:NAD+ oxidoreductase (rxn04736_c0), EC 1.1.1.1
   NAD + (2-Naphthyl)methanol <=> H+ + NADH + 2-Naphthaldehyde  (cytosol)
   Genes: WP_022638376.1
   KEGG R06927; MetaNetX MNXR110652

47. Trichloroethanol:NAD+ oxidoreductase (rxn04908_c0), EC 1.1.1.1
   H+ + NADH + Chloral hydrate => H2O + NAD + Trichloroethanol  (cytosol)
   Genes: WP_022638376.1
   KEGG R07105; MetaNetX MNXR110813

48. 1-octanal dehydrogenase (NAD+) (rxn09975_c0), EC 1.2.1.3, 1.1.1.70
   H2O + NAD + octanal <=> 2 H+ + NADH + octanoate  (cytosol)
   Genes: WP_022638376.1
   MetaNetX MNXR95760

49. fatty aldehyde dehydrogenase (rxn19124_c0), EC 1.2.1.3, 1.1.1.70
   H2O + NAD + 1-Octanal <=> 2 H+ + NADH + octanoate  (cytosol)
   Genes: WP_022638376.1

50. alcophosphamide:NAD+ oxidoreductase (rxn11809_c0), EC 1.1.1.1
   H+ + NADH + Aldophosphamide <=> NAD + Alcophosphamide  (cytosol)
   Genes: WP_022638376.1
   KEGG R08281; MetaNetX MNXR111836

51. 2-phenyl-1,3-propanediol monocarbamate:NAD+ oxidoreductase (rxn11834_c0), EC 1.1.1.1
   NAD + 2-Phenyl-1,3-propanediol monocarbamate <=> H+ + NADH + 3-Carbamoyl-2-phenylpropionaldehyde  (cytosol)
   Genes: WP_022638376.1
   KEGG R08306; MetaNetX MNXR111858

52. 4-hydroxy-5-phenyltetrahydro-1,3-oxazin-2-one:NAD+ oxidoreductase (rxn11838_c0), EC 1.1.1.1
   NAD + 4-Hydroxy-5-phenyltetrahydro-1,3-oxazin-2-one <=> H+ + NADH + 5-Phenyl-1,3-oxazinane-2,4-dione  (cytosol)
   Genes: WP_022638376.1
   KEGG R08310; MetaNetX MNXR111862

53. didemethylcitalopram:oxygen oxidoreductase(deaminating)(flavin-containing) (rxn11875_c0), EC 1.4.3.4, 1.4.3.9
   H2O + O2 + Didemethylcitalopram => H2O2 + NH3 + Citalopram aldehyde  (cytosol)
   Genes: WP_013355372.1 or WP_022638558.1
   KEGG R08348; MetaNetX MNXR97217

54. Citalopram:oxygen oxidoreductase(deaminating)(flavin-containing) (rxn12038_c0), EC 1.4.3.4, 1.4.3.9
   H2O + O2 + Citalopram => H2O2 + Citalopram aldehyde + (CH3)2NH  (cytosol)
   Genes: WP_013355372.1 or WP_022638558.1
   KEGG R08346; MetaNetX MNXR111897

55. Demethylcitalopram:oxygen oxidoreductase(deaminating)(flavin-containing) (rxn12039_c0), EC 1.4.3.4, 1.4.3.9
   H2O + O2 + Demethylcitalopram => H2O2 + Methanamine + Citalopram aldehyde  (cytosol)
   Genes: WP_013355372.1 or WP_022638558.1
   KEGG R08347; MetaNetX MNXR111898

56. trans-3-Chloro-2-propene-1-ol:NAD+ oxidoreductase (rxn14054_c0), EC 1.1.1.1
   NAD + trans-3-Chloro-2-propene-1-ol <=> H+ + NADH + 3-Chloroallyl aldehyde  (cytosol)
   Genes: WP_022638376.1
   KEGG R05233; MetaNetX MNXR109409

57. cis-3-Chloro-2-propene-1-ol:NAD+ oxidoreductase (rxn14089_c0), EC 1.1.1.1
   NAD + cis-3-Chloro-2-propene-1-ol <=> H+ + NADH + cis-3-Chloroallyl aldehyde  (cytosol)
   Genes: WP_022638376.1
   KEGG R05234; MetaNetX MNXR109410

58. 3-Butyn-1-al:NAD+ oxidoreductase (rxn33160_c0), EC 1.2.1.3, 1.1.1.70
   H2O + NAD + 3-Butyn-1-al <=> 2 H+ + NADH + 3-Butynoate  (cytosol)
   Genes: WP_022638376.1

Genes: WP_003642338.1, WP_022638376.1, WP_003642161.1, WP_003642162.1, WP_003642522.1, WP_003643430.1, WP_003643521.1, WP_013355859.1, WP_013355876.1, WP_022638522.1, WP_003644332.1, WP_013355178.1, WP_013355372.1, WP_022638558.1, WP_003644879.1, WP_003642307.1